One subsystem of 39486.0 (lanl/friendlyNets), a genome-scale metabolic model of Dorea formicigenerans: 11 reactions and 11 genes.
The model file names no subsystems; reactions are grouped by the subsystem or pathway that their identifiers have in BiGG, VMH, KEGG or MetaCyc, so a group may be only a fragment of its pathway.

reaction | equation | compartment | EC | gene rule | PMID
5-Amino-2-oxopentanoate:2-oxoglutarate aminotransferase | L-histidinol-phosphate + 2-Oxoglutarate ⇌ imidazole acetol-phosphate + L-Glutamate | cytosol | 2.6.1.9 | hisC | -
1-(5-phospho-D-ribosyl)-ATP:diphosphate phospho-alpha-D-ribosyl-transferase | ATP + PRPP → Phosphoribosyl-ATP + PPi + H+ | cytosol | 2.4.2.17 | hisG or hisZ | -
Phosphoribosyl-ATP pyrophosphohydrolase | H2O + Phosphoribosyl-ATP → PPi + 2 H+ + Phosphoribosyl-AMP | cytosol | 3.6.1.31 | hisIE | -
1-(5-phospho-D-ribosyl)-AMP 1,6-hydrolase | Phosphoribosyl-AMP + H2O ⇌ phosphoribosylformiminoaicar-phosphate | cytosol | 3.5.4.19 | hisIE | -
N-(5'-Phospho-D-ribosylformimino)-5-amino-1- (5''-phospho-D-ribosyl)-4-imidazolecarboxamide ketol-isomerase | H+ + phosphoribosylformiminoaicar-phosphate ⇌ phosphoribulosylformimino-AICAR-phosphate | cytosol | 5.3.1.16 | hisA | -
Imidazole-glycerol-3-phosphate synthase | L-Glutamine + phosphoribulosylformimino-AICAR-phosphate → D-erythro-imidazol-glycerol-phosphate + L-Glutamate + 2 H+ + AICAR | cytosol | 2.4.2.-, 4.1.3.-, 4.3.2.10 | hisF or hisH | -
D-erythro-1-(Imidazol-4-yl)glycerol 3-phosphate hydro-lyase | D-erythro-imidazol-glycerol-phosphate → H2O + imidazole acetol-phosphate | cytosol | 4.2.1.19 | hisB | -
L-Histidinol-phosphate phosphohydrolase | H2O + L-histidinol-phosphate → L-Histidinol + Phosphate | cytosol | 3.1.3.15 | NQ560_RS08220 | -
L-Histidinol:NAD+ oxidoreductase | NAD + L-Histidinol ⇌ L-Histidinal + NADH + H+ | cytosol | 1.1.1.23 | hisD | -
L-Histidinal:NAD+ oxidoreductase | H2O + NAD + L-Histidinal → NADH + 2 H+ + L-Histidine | cytosol | 1.1.1.23 | hisD | -
Imidazole acetaldehyde:NAD+ oxidoreductase | Imidazole acetaldehyde + H2O + NAD → 4-Imidazoleacetate + NADH + 2 H+ | cytosol | 1.2.1.3 | NQ560_RS03390 | -

Genes: hisC, hisG, hisZ, NQ560_RS08220, hisD, hisIE, hisA, hisF, hisH, NQ560_RS03390, hisB

Subsystem: Histidine metabolism